pyruvate fermentation to (R)-acetoin II in an organism or community that the file does not name
Subsystem of filtered-Reactions.tbl (DriesClose/Validation-PaRMMoSaHN), a genome-scale metabolic model of an organism or community that the file does not name. It holds 9 reactions and 8 genes.

- H+ + 2 Pyruvate → CO2 + ALCTT in the cytosol. pyruvate:pyruvate acetaldehydetransferase (decarboxylating) (EC 2.2.1.6, 4.1.3.18), encoded by (EABAIN_06315 or EABAIN_06475 or EABAIN_11345) and EABAIN_06480.
- H+ + ALCTT → CO2 + ACTN in the cytosol. 2-Acetolactate carboxy-lyase (EC 4.1.1.5), encoded by EABAIN_05925 or EABAIN_06495.
- ALCTT + TPP ⇌ Pyruvate + 2-Hydroxyethyl-ThPP in the cytosol. 2-Acetolactate pyruvate-lyase (carboxylating) (EC 2.2.1.6, 4.1.3.18), encoded by (EABAIN_06315 or EABAIN_06475 or EABAIN_11345) and EABAIN_06480.
- H+ + Pyruvate + TPP → CO2 + 2-Hydroxyethyl-ThPP in the cytosol. pyruvate:thiamin diphosphate acetaldehydetransferase (decarboxylating) (EC 2.2.1.6, 4.1.3.18), encoded by EABAIN_00235 and (EABAIN_00240 or EABAIN_06480) and (EABAIN_06315 or EABAIN_06475 or EABAIN_11345).
- 2-Hydroxyethyl-ThPP + 2-Oxobutyrate ⇌ TPP + 2-Aceto-2-hydroxybutanoate in the cytosol. (S)-2-Aceto-2-hydroxybutanoate pyruvate-lyase (carboxylating) (EC 2.2.1.6, 4.1.3.18), encoded by (EABAIN_06315 or EABAIN_06475 or EABAIN_11345) and EABAIN_06480.
- TPP + (2S)-2-hydroxy-2-methyl-3-oxobutanoate ⇌ Pyruvate + 2-Hydroxyethyl-ThPP in the cytosol. (S)-2-Acetolactate pyruvate-lyase (carboxylating) (EC 2.2.1.6, 4.1.3.18), encoded by (EABAIN_06315 or EABAIN_06475 or EABAIN_11345) and EABAIN_06480.
- H+ + Pyruvate + 2-Oxobutyrate → CO2 + 2-Aceto-2-hydroxybutanoate in the cytosol. pyruvate:2-oxobutanoate acetaldehydetransferase (decarboxylating) (EC 2.2.1.6, 4.1.3.18), encoded by (EABAIN_06315 or EABAIN_06475 or EABAIN_11345) and EABAIN_06480.
- H+ + 2 Pyruvate → CO2 + (2S)-2-hydroxy-2-methyl-3-oxobutanoate in the cytosol. pyruvate:pyruvate acetaldehydetransferase (decarboxylating) (EC 2.2.1.6, 4.1.3.18), encoded by (EABAIN_06315 or EABAIN_06475 or EABAIN_11345) and EABAIN_06480.
- H+ + (2S)-2-hydroxy-2-methyl-3-oxobutanoate → CO2 + (-)-acetoin in the cytosol. (S)-2-Hydroxy-2-methyl-3-oxobutanoate carboxy-lyase (EC 4.1.1.5), encoded by EABAIN_05925 or EABAIN_06495.

Genes: EABAIN_06315, EABAIN_06475, EABAIN_11345, EABAIN_06480, EABAIN_00235, EABAIN_00240, EABAIN_05925, EABAIN_06495